Glycolysis / Gluconeogenesis - Flavobacterium psychrophilum 950106-1/1
KEGG pathway fpq00010
Organism: Flavobacterium psychrophilum 950106-1/1 (Prokaryotes > Bacteria > Bacteroidota > Flavobacterium)
Projected from a reference pathway through KEGG orthologs, so not all of it need apply to this organism.
Class: Metabolism > Carbohydrate metabolism

[Gluconeogenesis, oxaloacetate => fructose-6P (module M00003, complete in this genome)]
1) Oxaloacetate => Phosphoenolpyruvate. ATP + Oxaloacetate <=> ADP + Phosphoenolpyruvate + CO2 (R00341, EC 4.1.1.49). Catalysed by phosphoenolpyruvate carboxykinase (ATP): IB65_12005.
2) Phosphoenolpyruvate <=> 2-Phospho-D-glycerate. 2-Phospho-D-glycerate <=> Phosphoenolpyruvate + H2O (R00658, EC 4.2.1.11). Catalysed by enolase 1/2/3: eno (IB65_06180).
3) 2-Phospho-D-glycerate <=> 3-Phospho-D-glycerate (R01518, EC 5.4.2.12). Catalysed by 2,3-bisphosphoglycerate-independent phosphoglycerate mutase: IB65_10760.
4) 3-Phospho-D-glycerate <=> 3-Phospho-D-glyceroyl phosphate. ATP + 3-Phospho-D-glycerate <=> ADP + 3-Phospho-D-glyceroyl phosphate (R01512, EC 2.7.2.3). Catalysed by phosphoglycerate kinase: pgk (IB65_00015).
5) 3-Phospho-D-glyceroyl phosphate <=> D-Glyceraldehyde 3-phosphate. D-Glyceraldehyde 3-phosphate + Orthophosphate + NAD+ <=> 3-Phospho-D-glyceroyl phosphate + NADH + H+ (R01061, EC 1.2.1.12). Catalysed by glyceraldehyde 3-phosphate dehydrogenase (phosphorylating): IB65_08005, IB65_05715, IB65_06970.
6) D-Glyceraldehyde 3-phosphate <=> Glycerone phosphate (R01015, EC 5.3.1.1). Catalysed by triosephosphate isomerase (TIM): IB65_06765.
7) Glycerone phosphate + D-Glyceraldehyde 3-phosphate <=> D-Fructose 1,6-bisphosphate. D-Fructose 1,6-bisphosphate <=> Glycerone phosphate + D-Glyceraldehyde 3-phosphate (R01068, EC 4.1.2.13). Catalysed by fructose-bisphosphate aldolase, class II: IB65_01485.
8) D-Fructose 1,6-bisphosphate => D-Fructose 6-phosphate. D-Fructose 1,6-bisphosphate + H2O <=> D-Fructose 6-phosphate + Orthophosphate (R00762, EC 3.1.3.11). Catalysed by fructose-1,6-bisphosphatase I: IB65_01365.

[Pyruvate oxidation, pyruvate => acetyl-CoA (module M00307, complete in this genome)]
1) Pyruvate + Thiamin diphosphate => 2-(alpha-Hydroxyethyl)thiamine diphosphate. Pyruvate + Thiamin diphosphate <=> 2-(alpha-Hydroxyethyl)thiamine diphosphate + CO2 (R00014, EC 1.2.4.1). Catalysed by pyruvate dehydrogenase E1 component subunit alpha: IB65_06555; pyruvate dehydrogenase E1 component subunit beta: IB65_01555.
2) 2-(alpha-Hydroxyethyl)thiamine diphosphate + Enzyme N6-(lipoyl)lysine <=> [Dihydrolipoyllysine-residue acetyltransferase] S-acetyldihydrolipoyllysine + Thiamin diphosphate (R03270, EC 1.2.4.1). Catalysed by pyruvate dehydrogenase E1 component subunit alpha: IB65_06555; pyruvate dehydrogenase E1 component subunit beta: IB65_01555.
3) [Dihydrolipoyllysine-residue acetyltransferase] S-acetyldihydrolipoyllysine <=> Acetyl-CoA + Enzyme N6-(dihydrolipoyl)lysine. Acetyl-CoA + Enzyme N6-(dihydrolipoyl)lysine <=> CoA + [Dihydrolipoyllysine-residue acetyltransferase] S-acetyldihydrolipoyllysine (R02569, EC 2.3.1.12). Catalysed by pyruvate dehydrogenase E2 component (dihydrolipoyllysine-residue acetyltransferase): IB65_06550.
* Alternative to steps 1-3: Pyruvate => Acetyl-CoA. Pyruvate + CoA + NAD+ <=> Acetyl-CoA + CO2 + NADH + H+ (R00209, EC 1.2.1.104). Catalysed by pyruvate dehydrogenase E1 component subunit alpha: IB65_06555; pyruvate dehydrogenase E1 component subunit beta: IB65_01555; dihydrolipoyl dehydrogenase: IB65_03460, IB65_08635; pyruvate dehydrogenase E2 component (dihydrolipoyllysine-residue acetyltransferase): IB65_06550.
4) Enzyme N6-(dihydrolipoyl)lysine <=> Enzyme N6-(lipoyl)lysine. Enzyme N6-(dihydrolipoyl)lysine + NAD+ <=> Enzyme N6-(lipoyl)lysine + NADH + H+ (R07618, EC 1.8.1.4). Catalysed by dihydrolipoyl dehydrogenase: IB65_03460, IB65_08635.

[Glycolysis (Embden-Meyerhof pathway), glucose => pyruvate (module M00001, partly present)]
1) alpha-D-Glucose => alpha-D-Glucose 6-phosphate. Reaction R01786 or R02189 or R09085. No gene is listed for this step.
2) alpha-D-Glucose 6-phosphate <=> D-Fructose 6-phosphate (R13199, EC 5.3.1.9). Catalysed by glucose-6-phosphate isomerase: pgi (IB65_00655).
3) D-Fructose 6-phosphate => D-Fructose 1,6-bisphosphate. ATP + D-Fructose 6-phosphate <=> ADP + D-Fructose 1,6-bisphosphate (R00756, EC 2.7.1.11). Catalysed by 6-phosphofructokinase 1: IB65_08010.
4) D-Fructose 1,6-bisphosphate <=> Glycerone phosphate + D-Glyceraldehyde 3-phosphate. Reaction R01068 (IB65_01485), as in step 7 of module M00003.
5) Glycerone phosphate <=> D-Glyceraldehyde 3-phosphate. Reaction R01015 (IB65_06765), as in step 6 of module M00003.
6) D-Glyceraldehyde 3-phosphate <=> 3-Phospho-D-glyceroyl phosphate. Reaction R01061 (IB65_08005, IB65_05715, IB65_06970), as in step 5 of module M00003.
7) 3-Phospho-D-glyceroyl phosphate <=> 3-Phospho-D-glycerate. Reaction R01512 (pgk), as in step 4 of module M00003.
8) 3-Phospho-D-glycerate <=> 2-Phospho-D-glycerate. Reaction R01518 (IB65_10760), as in step 3 of module M00003.
9) 2-Phospho-D-glycerate <=> Phosphoenolpyruvate. Reaction R00658 (eno), as in step 2 of module M00003.
10) Phosphoenolpyruvate => Pyruvate. ATP + Pyruvate <=> ADP + Phosphoenolpyruvate (R00200, EC 2.7.1.40). Catalysed by pyruvate kinase: IB65_00920.

[Further reactions]
* alpha-D-Glucose 6-phosphate <=> beta-D-Glucose 6-phosphate (R02739, EC 5.3.1.9). Catalysed by glucose-6-phosphate isomerase: pgi.
* alpha-D-Glucose 6-phosphate <=> beta-D-Fructose 6-phosphate (R02740, EC 5.3.1.9). Catalysed by glucose-6-phosphate isomerase: pgi.
* Acetate => Acetyl-CoA. ATP + Acetate + CoA <=> AMP + Diphosphate + Acetyl-CoA (R00235, EC 6.2.1.1). Catalysed by acetyl-CoA synthetase: IB65_04330.
* Acetaldehyde <=> Acetate. Acetaldehyde + NAD+ + H2O <=> Acetate + NADH + H+ (R00710, EC 1.2.1.3). Catalysed by aldehyde dehydrogenase (NAD+): IB65_04080.
* D-Glucose 1-phosphate => alpha-D-Glucose. D-Glucose 1-phosphate + H2O <=> alpha-D-Glucose + Orthophosphate (R00947, EC 3.1.3.10). Catalysed by glucose-1-phosphatase: IB65_10185.
* D-Glucose 1-phosphate <=> alpha-D-Glucose 6-phosphate (R00959, EC 5.4.2.2). Catalysed by phosphoglucomutase: IB65_05300.

[Modules complete in this genome]
* Glycolysis, core module involving three-carbon compounds (M00002)
* Gluconeogenesis, oxaloacetate => fructose-6P (M00003)
* Pyruvate oxidation, pyruvate => acetyl-CoA (M00307)
